Organism: Homo sapiens
Category: Metabolic

## Description
A triglyceride (TG, triacylglycerol, TAG, or triacylglyceride) is an ester derived from glycerol and three fatty acids. Triglycerides are the main constituents of body fat in humans and other animals, as well as vegetable fat. They are also present in the blood to enable the bidirectional transference of adipose fat and blood glucose from the liver, and are a major component of human skin oils. (Wikipedia) De novo biosynthesis of triglycerides is also known as the phosphatidic acid pathway, and it is mainly associated with the liver and adipose tissue. All membrane-localized enzymes are coloured dark green in the image. First, dihydroxyacetone phosphate (or glycerone phosphate) from glycolysis is used by the cytosolic enzyme glycerol-3-phosphate dehydrogenase [NAD(+)] to synthesize sn-glycerol 3-phosphate. Second, the mitochondrial outer membrane enzyme glycerol-3-phosphate acyltransferase esterifies an acyl-group to the sn-1 position of sn-glycerol 3-phosphate to form 1-acyl-sn-glycerol 3-phosphate (lysophosphatidic acid or LPA). The next three steps are localized to the endoplasmic reticulum membrane. The enzyme 1-acyl-sn-glycerol-3-phosphate acyltransferase converts LPA into phosphatidic acid (1,2-diacyl-sn-glycerol 3-phosphate) by esterifying an acyl-group to the sn-2 position of the glycerol backbone. Next, magnesium-dependent phosphatidate phosphatase catalyzes the conversion of phosphatidic acid into diacylglycerol. Last, the enzyme diacylglycerol O-acyltransferase synthesizes triacylglycerol from diacylglycerol and a fatty acyl-CoA.

## Reactions
1. NADH + Dihydroxyacetone phosphate + Hydrogen Ion => NAD + Glycerol 3-phosphate; catalyst: Glycerol-3-phosphate dehydrogenase [NAD(+)], cytoplasmic (GPD1)
2. Docosanoyl-CoA + Glycerol 3-phosphate => Coenzyme A + LPA(22:0/0:0); catalyst: Glycerol-3-phosphate acyltransferase 1, mitochondrial (GPAM)
3. Dihomo-gamma-Linolenoyl-CoA + LPA(22:0/0:0) => Coenzyme A + PA(22:0/20:3(8Z,11Z,14Z)); catalyst: 1-acyl-sn-glycerol-3-phosphate acyltransferase alpha (AGPAT1)
4. Water + PA(22:0/20:3(8Z,11Z,14Z)) => DG(22:0/20:3(8Z,11Z,14Z)/0:0) + Phosphate; catalyst: Phosphatidate phosphatase LPIN1 (LPIN1)
5. Nervonoyl-CoA + DG(22:0/20:3(8Z,11Z,14Z)/0:0) => Coenzyme A + TG(22:0/20:3(8Z,11Z,14Z)/24:1(15Z)); catalyst: Diacylglycerol O-acyltransferase 1 (DGAT1)

## Linked pathways
Glycolysis via Dihydroxyacetone phosphate

## Proteins
Glycerol-3-phosphate acyltransferase 1, mitochondrial (GPAM, Q9HCL2); Glycerol-3-phosphate dehydrogenase [NAD(+)], cytoplasmic (GPD1, P21695); 1-acyl-sn-glycerol-3-phosphate acyltransferase alpha (AGPAT1, Q99943); Diacylglycerol O-acyltransferase 1 (DGAT1, O75907); Phosphatidate phosphatase LPIN1 (LPIN1, Q14693)

## Metabolites
Coenzyme A; DG(22:0/20:3(8Z,11Z,14Z)/0:0); Dihomo-gamma-Linolenoyl-CoA; Dihydroxyacetone phosphate; Docosanoyl-CoA; Glycerol 3-phosphate; Hydrogen Ion; LPA(22:0/0:0); NAD; NADH; Nervonoyl-CoA; PA(22:0/20:3(8Z,11Z,14Z)); Phosphate; TG(22:0/20:3(8Z,11Z,14Z)/24:1(15Z)); Water

## References
PMID 18238778, PMID 21873652, PMID 16214399, PMID 8944226, PMID 24549054, PMID 7772607, PMID 14702039, PMID 17974005

Pathway: De Novo Triacylglycerol Biosynthesis TG(22:0/20:3(8Z,11Z,14Z)/24:1(15Z)) (SMP0036258, PW037160)